One subsystem of SRR9205864.asm1 (Gibbons-Lab/2021_microbiome_course_data), a genome-scale metabolic model of an organism or community that the file does not name: 8 reactions and 2 genes.
The model file names no subsystems; reactions are grouped by the subsystem or pathway that their identifiers have in BiGG, VMH, KEGG or MetaCyc, so a group may be only a fragment of its pathway.

1. Carboxymycobactin secretion  to periplasm
   Carboxymycobactin T (R=8 carbon, final carbon is carboxyl group) [cytosol] + H+ [periplasm] => Carboxymycobactin T (R=8 carbon, final carbon is carboxyl group) [periplasm] + H+ [cytosol]

2. Carboxymycobactin secretion  to extracellular
   Carboxymycobactin T (R=8 carbon, final carbon is carboxyl group) [periplasm] + H+ [periplasm] => Carboxymycobactin T (R=8 carbon, final carbon is carboxyl group) [extracellular space] + H+ [cytosol]

3. Iron transport from ferric dicitrate via ABC system  periplasm
   ATP [cytosol] + Fe(III)dicitrate [periplasm] + H2O [cytosol] => ADP [cytosol] + Fe(III)dicitrate [cytosol] + H+ [cytosol] + Phosphate [cytosol]
   Genes: k141_389_21

4. Ferric dicitrate chelation
   2 Citrate + Iron (Fe3+) <=> Fe(III)dicitrate  (cytosol)
   Genes: none (spontaneous)

5. Ferrypioverdine  Pputida specific  Ton dependent transport
   Ferrypyoverdine P putida KT2440 specific [extracellular space] + H+ [periplasm] => Ferrypyoverdine P putida KT2440 specific [periplasm] + H+ [cytosol]

6. Ferrypyoverdine  dissociation reduction  Pputida specific
   2 Ferrypyoverdine P putida KT2440 specific + Reduced pyrroloquinoline-quinone <=> 2 Fe2+ + 2 H+ + Pyrroloquinoline-quinone + 2 Pyoverdine P putida specific  (periplasm)

7. Pyoverdine export system
   ATP [cytosol] + H2O [cytosol] + Pyoverdine P putida specific [periplasm] => ADP [cytosol] + H+ [cytosol] + Phosphate [cytosol] + Pyoverdine P putida specific [extracellular space]
   Genes: k141_2757_429

8. Ferripyoverdine complex formation  P putida KT2440 specific
   Iron (Fe3+) + Pyoverdine P putida specific <=> Ferrypyoverdine P putida KT2440 specific  (extracellular space)
   Genes: none (spontaneous)

Genes: k141_389_21, k141_2757_429

Subsystem: Iron uptake and metabolism